Phosphatidylethanolamine Biosynthesis PE(22:5(7Z,10Z,13Z,16Z,19Z)/16:0) (SMP0131669, PW133337)

Organism: Mus musculus
Category: Metabolite Pathway / Metabolic
Propagated by homology from PW016655

Summary
Phosphatidylethanolamines (PE) are a class of phospholipids that incorporate a phosphoric acid headgroup into a diacylglycerol backbone. They are the second most abundant phospholipid in eukaryotic cell membranes, and contrary to phosphatidylcholine, it is concentrated with phosphatidylserine in the cell membrane's inner leaflet. In Homo sapiens, there exist two phosphatidylethanolamine biosynthesis pathways. In the visualization, all enzymes that are dark green in colour are membrane-localized. The first pathway synthesizes phosphatidylethanolamine from ethanolamine via the Kennedy pathway. First, the cytosol-localized enzyme choline/ethanolamine kinase catalyzes the conversion of choline into phosphocholine. Second, choline-phosphate cytidylyltransferase, localized to the endoplasmic reticulum membrane, catalyzes the conversion of phosphocholine to CDP-choline. Last, choline/ethanolaminephosphotransferase catalyzes phosphatidylcholine biosynthesis from CDP-choline. It requires either magnesium or manganese ions as cofactors. Phosphatidylethanolamine is also synthesized from phosphatidylserine at the mitochondrial inner membrane by phosphatidylserine decarboxylase. Phosphatidylserine, itself, is synthesized using a base-exchange reaction with phosphatidylcholine. This reaction is catalyzed by phosphatidylserine synthase which is located in the endoplasmic reticulum membrane.

Proteins
Ethanolamine-phosphate cytidylyltransferase (Pcyt2, Q922E4)

Metabolites
Adenosine diphosphate; Adenosine triphosphate; Carbon dioxide; CDP-ethanolamine; Choline; Cytidine monophosphate; Cytidine triphosphate; DG(22:5(7Z,10Z,13Z,16Z,19Z)/16:0/0:0); Ethanolamine; Hydrogen Ion; L-Serine; O-Phosphoethanolamine; PC(22:5(7Z,10Z,13Z,16Z,19Z)/16:0); PE(22:5(7Z,10Z,13Z,16Z,19Z)/16:0); Phosphatidylcholine; PS(22:5(7Z,10Z,13Z,16Z,19Z)/16:0); Pyrophosphate

Reactions among these elements
1. Ethanolamine + Adenosine triphosphate => O-Phosphoethanolamine + Adenosine diphosphate + Hydrogen Ion; catalyst: Choline/ethanolamine kinase (Chka)
2. Cytidine triphosphate + O-Phosphoethanolamine => Pyrophosphate + CDP-ethanolamine; catalyst: Ethanolamine-phosphate cytidylyltransferase (Pcyt2)
3. CDP-ethanolamine + DG(22:5(7Z,10Z,13Z,16Z,19Z)/16:0/0:0) => Cytidine monophosphate + PE(22:5(7Z,10Z,13Z,16Z,19Z)/16:0); catalyst: Choline/ethanolaminephosphotransferase
4. PC(22:5(7Z,10Z,13Z,16Z,19Z)/16:0) + L-Serine => Choline + PS(22:5(7Z,10Z,13Z,16Z,19Z)/16:0); catalyst: Phosphatidylserine synthase
5. PS(22:5(7Z,10Z,13Z,16Z,19Z)/16:0) => PE(22:5(7Z,10Z,13Z,16Z,19Z)/16:0) + Carbon dioxide; catalyst: Phosphatidylserine decarboxylase

References
PMID 9714798, PMID 10706593, PMID 19468303, PMID 15489334, PMID 21183079, PMID 9516423